One subsystem of 449673.7 (emmamglass/ProbioticsAndWomensHealth), a genome-scale metabolic model of Bacteroides stercoris ATCC 43183: 13 reactions and 16 genes.
The model file names no subsystems; reactions are grouped by the subsystem or pathway that their identifiers have in BiGG, VMH, KEGG or MetaCyc, so a group may be only a fragment of its pathway.
Gene identifiers with a prefix, such as bun:Bun01g_33610, appear to be sequence matches in KEGG and can belong to other species.

1. N6-(L-1,3-Dicarboxypropyl)-L-Lysine:Nad+ Oxidoreductase (L-Lysine-Forming), EC 1.5.1.7
   Saccharopine + H2O + NAD ⇌ L-Lysine + NADH + 2-Oxoglutarate + H+  (cytosol)
   Genes: bun:Bun01g_33610

2. N-Succinyl-L-2,6-Diaminoheptanedioate:2-Oxoglutarate Amino-Transferase, EC 2.6.1.17
   N-Succinyl-L-2,6-diaminopimelate + 2-Oxoglutarate ⇌ N-Succinyl-L-2-amino-6-oxopimelate + L-Glutamate  (cytosol)
   Genes: bun:Bun01g_03030

3. Succinyl-Coa:2,3,4,5-Tetrahydropyridine-2,6-Dicarboxylate N-Succinyltransferase, EC 2.3.1.117
   H2O + Succinyl-CoA + tetrahydrodipicolinate ⇌ N-Succinyl-L-2-amino-6-oxopimelate + CoA  (cytosol)

4. Ll-Dap Aminotransferase, EC 2.6.1.83
   2-Oxoglutarate + LL-2,6-Diaminopimelate → H2O + L-Glutamate + H+ + tetrahydrodipicolinate  (cytosol)
   Genes: bun:Bun01g_29260 or bis:DXK01_000870

5. Acetyl-CoA:L-2,3,4,5-tetrahydrodipicolinate N2-acetyltransferase, EC 2.3.1.89
   tetrahydrodipicolinate + H2O + Acetyl-CoA ⇌ L-2-Acetamido-6-oxopimelate + CoA  (cytosol)
   Genes: paek:D3873_03995

6. (S)-2,3,4,5-tetrahydropyridine-2,6-dicarboxylate:NAD(P)+ oxidoreductase, EC 1.3.1.26
   NAD + tetrahydrodipicolinate ⇌ Dihydrodipicolinate + NADH + H+  (cytosol)
   Genes: bun:Bun01g_09380

7. (S)-2,3,4,5-tetrahydropyridine-2,6-dicarboxylate:NAD(P)+ oxidoreductase, EC 1.3.1.26
   NADP + tetrahydrodipicolinate ⇌ NADPH + H+ + Dihydrodipicolinate  (cytosol)
   Genes: bun:Bun01g_09380

8. N-Succinyl-LL-2,6-diaminoheptanedioate amidohydrolase, EC 3.5.1.18
   N-Succinyl-L-2,6-diaminopimelate + H2O ⇌ Succinate + LL-2,6-Diaminopimelate  (cytosol)
   Genes: sanc:SANR_1628

9. DAPE, EC 5.1.1.7
   LL-2,6-Diaminopimelate ⇌ meso-2,6-Diaminopimelate  (cytosol)
   Genes: bhl:Bache_2075

10. meso-2,6-diaminoheptanedioate:NADP+ oxidoreductase (deaminating), EC 1.4.1.16
   meso-2,6-Diaminopimelate + H2O + NADP ⇌ L-2-Amino-6-oxopimelate + NADPH + NH3 + H+  (cytosol)
   Genes: bun:Bun01g_37060

11. DAP-decarboxylase, EC 4.1.1.20
   H+ + meso-2,6-Diaminopimelate → CO2 + L-Lysine  (cytosol)
   Genes: bun:Bun01g_31420

12. Udp-N-Acetylmuramoyl-L-Alanyl-D-Glutamate:(L)-Meso-2,6-Diaminoheptanedioate Gamma-Ligase (Adp-Forming), EC 6.3.2.13
   UDP-N-acetylmuramoyl-L-alanyl-D-glutamate + ATP + meso-2,6-Diaminopimelate → UDP-N-acetylmuramoyl-L-alanyl-D-gamma-glutamyl-meso-2-6-diaminopimelate + ADP + Phosphate + H+  (cytosol)
   Genes: smur:BWP33_05770 or bhl:Bache_0479

13. UDP-N-acetylmuramoyl-L-alanyl-D-glutamyl-meso-2,6-diaminopimeloyl-D-alanyl-D-alanine synthetase, EC 6.3.2.10, 6.3.2.15
   Ala-Ala + UDP-N-acetylmuramoyl-L-alanyl-D-gamma-glutamyl-meso-2-6-diaminopimelate + ATP ⇌ UDP-N-acetylmuramoyl-L-alanyl-D-glutamyl-6-carboxy-L-lysyl-D-alanyl- D-alanine + ADP + Phosphate + H+  (cytosol)
   Genes: hmo:HM1_1592 or net:Neut_0908 or bhf:C3V43_11010 or dsf:UWK_01734

Subsystem: Lysine biosynthesis